Citric acid cycle in Salmonella enterica subsp enterica serovar Agona str 34 H 09
Subsystem of AGORA2 Salmonella enterica subsp enterica serovar Agona str 34 H 09, a genome-scale metabolic model of Salmonella enterica subsp enterica serovar Agona str 34 H 09, version 2.01. It holds 23 reactions and 39 genes.

1. aconitase (half-reaction A, Citrate hydro-lyase) (ACONTa), EC 4.2.1.3
   Citrate <-> cis-Aconitate + H2O  (cytosol)
   Genes: SA34_RS12410 or ((SA34_RS18455 or WP_000099463.1) and SA34_RS18455)

2. aconitase (half-reaction B, Isocitrate hydro-lyase) (ACONTb), EC 4.2.1.3
   cis-Aconitate + H2O <-> Isocitrate  (cytosol)
   Genes: SA34_RS12410 or ((WP_000099463.1 or SA34_RS18455) and SA34_RS18455)

3. isocitrate dehydrogenase NAD irreversible (ICDHxi)
   Isocitrate + NAD+ -> 2-Oxoglutarate + CO2 + NADH  (cytosol)

4. 2-oxoglutarate dehydrogenase (r0163c), EC 1.2.4.2
   2-Oxoglutarate + H+ + Thiamine diphosphate -> 3-Carboxy-1-hydroxypropyl-ThPP + CO2  (cytosol)
   Genes: 1265641.3.1179_13.peg or 1265641.3.237_11.peg or 1265641.3.238_12.peg

5. 3-Carboxy-1-hydroxypropyl-ThPP:lipoamide (3CARLPDH), EC 1.2.4.2
   3-Carboxy-1-hydroxypropyl-ThPP + lipoamide <-> S-Succinyldihydrolipoamide + Thiamine diphosphate  (cytosol)
   Genes: 1265641.3.1179_13.peg or 1265641.3.237_11.peg or 1265641.3.238_12.peg

6. Isocitrate Dehydrogenase (NADP) (ICDHy), EC 1.1.1.42
   Isocitrate + NADP+ -> 2-Oxoglutarate + CO2 + NADPH  (cytosol)
   Genes: 1265641.3.2971_7.peg

7. Isocitrate lyase (ICL), EC 4.1.3.1
   Isocitrate -> glyoxylate + Succinate  (cytosol)
   Genes: 1265641.3.3387_41.peg

8. succinate dehydrogenase (SUCD1i)
   FAD + Succinate -> FADH2 + Fumarate  (cytosol)

9. fumarate reductase (FRD2), EC 1.3.99.1
   Fumarate + Menaquinol 8 -> Menaquinone 8 + Succinate  (cytosol)
   Genes: 1265641.3.1360_22.peg or 1265641.3.1362_24.peg or 1265641.3.1363_26.peg

10. succinate dehydrogenase (irreversible) (menaquinone8) (SUCDimq)
   Menaquinone 8 + Succinate -> Fumarate + Menaquinol 8  (cytosol)
   Genes: 1265641.3.233_29.peg or 1265641.3.234_33.peg

11. fumarate reductase (FRD3), EC 1.3.99.1
   2-Demethylmenaquinol 8 + Fumarate -> 2-Demethylmenaquinone 8 + Succinate  (cytosol)
   Genes: 1265641.3.1360_22.peg or 1265641.3.1362_24.peg or 1265641.3.1363_26.peg

12. succinate dehydrogenase (irreversible) (SUCDi), EC 1.3.5.2
   Ubiquinone-8 + Succinate -> Fumarate + Ubiquinol-8  (cytosol)
   Genes: 1265641.3.233_29.peg or 1265641.3.234_33.peg

13. fumarate reductase (FRD7), EC 1.3.99.1
   Fumarate + Ubiquinol-8 -> Ubiquinone-8 + Succinate  (cytosol)

14. succinyl-CoA synthetase (ADP-forming) (SUCOAS), EC 6.2.1.5
   ATP + CoA + Succinate <-> ADP + phosphate + Succinyl-CoA  (cytosol)
   Genes: 1265641.3.239_21.peg or 1265641.3.240_20.peg

15. succinyl-CoA:enzyme N6-(dihydrolipoyl)lysine S-succinyltransferase, irreversible (r0556ci)
   dihydrolipoamide + Succinyl-CoA -> S-Succinyldihydrolipoamide + CoA  (cytosol)
   Genes: 1265641.3.1179_13.peg or 1265641.3.237_11.peg or 1265641.3.238_12.peg

16. Fumarase (FUM), EC 4.2.1.2
   Fumarate + H2O <-> L-malate  (cytosol)
   Genes: 1265641.3.1216_36.peg or 1265641.3.1217_34.peg or 1265641.3.1377_36.peg or 1265641.3.2179_35.peg

17. Malate Dehydrogenase (MDH), EC 1.1.1.299, 1.1.1.37
   L-malate + NAD+ <-> H+ + NADH + Oxaloacetate  (cytosol)
   Genes: 1265641.3.4006_38.peg

18. ITP oxaloacetate carboxy lyase adding ITP phosphoenolpyruvate forming, irreversible (OAACLi)
   ITP(3-) + Oxaloacetate -> CO2 + IDP(3-) + Phosphoenolpyruvate  (cytosol)
   Genes: WP_006494236.1 or SA34_RS14220

19. Oxaloacetate synthase, reversible (OAASr), EC 2.3.3.1, 2.3.3.3, 4.1.3.7
   Citrate + CoA + H+ <-> Acetyl-CoA + H2O + Oxaloacetate  (cytosol)
   Genes: 1265641.3.232.peg

20. phosphoenolpyruvate carboxykinase (PPCK), EC 4.1.1.49
   ATP + Oxaloacetate -> ADP + CO2 + Phosphoenolpyruvate  (cytosol)
   Genes: SA34_RS15325

21. malic enzyme (NAD) (ME1), EC 1.1.1.38
   L-malate + NAD+ -> CO2 + NADH + Pyruvate  (cytosol)
   Genes: WP_000450515.1 or SA34_RS19195

22. Citrate Lyase (CITL), EC 4.1.3.6
   Citrate -> Acetate + Oxaloacetate  (cytosol)
   Genes: (SA34_RS09805 or SA34_RS11920) or (SA34_RS11925 or SA34_RS09800) or (SA34_RS09810 or SA34_RS11915)

23. succinate dehyrdogenase (SUCD4), EC 1.3.99.1
   FADH2 + Ubiquinone-8 <-> FAD + Ubiquinol-8  (cytosol)
   Genes: ((SA34_RS13230 or SA34_RS08190) and (SA34_RS08185 or WP_000775561.1 or SA34_RS13225)) or SA34_RS08175 or SA34_RS08180

Genes: 1265641.3.1179_13.peg, 1265641.3.237_11.peg, 1265641.3.238_12.peg, SA34_RS12410, SA34_RS18455, WP_000099463.1, SA34_RS09805, SA34_RS11920, SA34_RS11925, SA34_RS09800, SA34_RS09810, SA34_RS11915, 1265641.3.1360_22.peg, 1265641.3.1362_24.peg, 1265641.3.1363_26.peg, 1265641.3.1216_36.peg, 1265641.3.1217_34.peg, 1265641.3.1377_36.peg, 1265641.3.2179_35.peg, 1265641.3.2971_7.peg, 1265641.3.3387_41.peg, 1265641.3.4006_38.peg, WP_000450515.1, SA34_RS19195, WP_006494236.1, SA34_RS14220, 1265641.3.232.peg, SA34_RS15325, SA34_RS13230, SA34_RS08190, SA34_RS08185, WP_000775561.1, SA34_RS13225, SA34_RS08175, SA34_RS08180, 1265641.3.233_29.peg, 1265641.3.234_33.peg, 1265641.3.239_21.peg, 1265641.3.240_20.peg